One subsystem of SRR9274984.asm1 (Gibbons-Lab/2021_microbiome_course_data), a genome-scale metabolic model of an organism or community that the file does not name: 13 reactions and 12 genes.
The model file names no subsystems; reactions are grouped by the subsystem or pathway that their identifiers have in BiGG, VMH, KEGG or MetaCyc, so a group may be only a fragment of its pathway.

reaction | equation | compartment | EC | gene rule | PMID
3-sulfino-alanine transaminase (irreversible) | 3-Sulfino-L-alanine + 2-Oxoglutarate + H+ ⇌ 3-Sulfinopyruvate + L-Glutamate | cytosol | 2.6.1.1 | k141_13_5 | -
Alanyl aminopeptidase (cys-gly) | Cys Gly + H2O → L-Cysteine + Glycine | cytosol | 3.4.11.1, 3.4.11.2, 3.4.11.23, 3.4.13.-, 3.4.13.18 | k141_43_27 or k141_43_54 or k141_90_98 | -
Cysteine Desulfhydrase | L-Cysteine + H2O → Hydrogen sulfide + Ammonium + Pyruvate | cytosol | 4.4.1.1, 4.4.1.28, 4.4.1.8 | k141_102_10 or k141_13_23 or k141_28_37 or k141_42_10 | -
Cysteine synthase | O-Acetyl-L-serine + Hydrogen sulfide → Acetate + L-Cysteine + H+ | cytosol | 2.5.1.47, 2.5.1.65 | k141_42_11 or k141_92_42 | -
Cysteine desulfurase | L-Cysteine ⇌ L-Alanine + Sulfur | cytosol | - | k141_43_54 | -
Cysteine transaminase | 2-Oxoglutarate + L-Cysteine → L-Glutamate + Mercaptopyruvate | cytosol | 2.6.1.1, 2.6.1.3 | k141_13_5 or k141_38_13 | -
Cysteine synthase | O-Acetyl-L-serine + Hydrogen sulfide → Acetate + L-Cysteine + H+ | cytosol | 2.5.1.47, 2.5.1.65 | k141_42_11 | -
ASPA2 | 3-Sulfino-L-alanine + 2-Oxoglutarate + H+ → 3-Sulfinopyruvate + L-Glutamate | cytosol | - | k141_13_5 | -
Phosphoadenylyl-sulfate reductase (thioredoxin) | 3'-Phosphoadenylyl sulfate + Reduced thioredoxin → 2 H+ + Adenosine 3',5'-bisphosphate + Sulfite + Oxidized thioredoxin | cytosol | 1.8.4.8 | k141_90_61 | -
Serine O-acetyltransferase | Acetyl-CoA + L-Serine ⇌ O-Acetyl-L-serine + Coenzyme A | cytosol | 2.3.1.30 | - | -
Cysteine synthase  Thiosulfate | O-Acetyl-L-serine + Reduced thioredoxin + Thiosulfate → Acetate + L-Cysteine + H+ + Sulfite + Oxidized thioredoxin | cytosol | 2.5.1.47, 2.5.1.49, 4.2.99.8 | k141_42_11 or k141_92_42 | -
O-acetyl-L-serine sulfhydrylase | O-Acetyl-L-serine + Thiosulfate → Acetate + S-Sulfo-L-cysteine | cytosol | 2.5.1.47 | k141_28_37 or k141_42_11 | -
S-sulfo-L-cysteine sulfite lyase | 2 Reduced glutathione + S-Sulfo-L-cysteine → L-Cysteine + Oxidized glutathione + H+ + Sulfite | cytosol | - | - | -

Genes: k141_13_5, k141_42_11, k141_92_42, k141_43_27, k141_43_54, k141_90_98, k141_102_10, k141_13_23, k141_28_37, k141_42_10, k141_38_13, k141_90_61

Subsystem: Cysteine Metabolism